One subsystem of SRR9206453.asm1 (Gibbons-Lab/2021_microbiome_course_data), a genome-scale metabolic model of an organism or community that the file does not name: 104 reactions and 55 genes.
The model file names no subsystems; reactions are grouped by the subsystem or pathway that their identifiers have in BiGG, VMH, KEGG or MetaCyc, so a group may be only a fragment of its pathway.

reaction | equation | compartment | EC | gene rule | PMID
3 methylbutanoic acid transport H symport | 3 methylbutanoic acid [cytosol] + H+ [cytosol] <=> 3 methylbutanoic acid [extracellular space] + H+ [extracellular space] | several | - | - | -
Trans-4-Hydroxy-L-proline transport (transport mechanism unknown - evidence from biolog data) | Trans 4 Hydroxy L proline [extracellular space] <=> Trans 4 Hydroxy L proline [cytosol] | several | - | - | -
N-Acetyl-D-glucosamine transport via PEP:Pyr PTS | N-Acetyl-D-glucosamine [extracellular space] + Phosphoenolpyruvate [cytosol] => N-Acetyl-D-glucosamine 6-phosphate [cytosol] + Pyruvate [cytosol] | several | - | k141_39_62 | -
Galactose transport via PTS | D-Galactose [extracellular space] + Phosphoenolpyruvate [cytosol] <=> D-Galactose 6-phosphate [cytosol] + Pyruvate [cytosol] | several | - | k141_39_62 | -
L-alanine transport via ABC system | L-Alanine [extracellular space] + ATP [cytosol] + H2O [cytosol] => ADP [cytosol] + L-Alanine [cytosol] + H+ [cytosol] + Phosphate [cytosol] | several | - | k141_36_8 or k141_43_492 or k141_9_19 | -
ARBT6Pt | Arbutin 6-phosphate [extracellular space] <=> Arbutin 6-phosphate [cytosol] | several | - | - | -
Arbutin transport via PEPPyr PTS | Arbutin [extracellular space] + Phosphoenolpyruvate [cytosol] => Arbutin 6-phosphate [cytosol] + Pyruvate [cytosol] | several | - | k141_39_62 | -
L-arabinose transport via proton symport | L-Arabinose [extracellular space] + H+ [extracellular space] => L-Arabinose [cytosol] + H+ [cytosol] | several | - | k141_43_205 | -
L-aspartate transport via ABC system | L-Aspartate [extracellular space] + ATP [cytosol] + H2O [cytosol] => ADP [cytosol] + L-Aspartate [cytosol] + H+ [cytosol] + Phosphate [cytosol] | several | 3.6.3.21 | k141_36_8 or k141_43_492 or k141_43_545 | -
Calcium efflux  via ABC system | ATP [cytosol] + Calcium [cytosol] + H2O [cytosol] => ADP [cytosol] + Calcium [extracellular space] + H+ [cytosol] + Phosphate [cytosol] | several | 3.6.3.8 | k141_0_181 | -
Cadmium transport out via ABC system | ATP [cytosol] + Cadmium [cytosol] + H2O [cytosol] => ADP [cytosol] + Cadmium [extracellular space] + H+ [cytosol] + Phosphate [cytosol] | several | 3.6.3.3, 3.6.3.46 | k141_43_198 or k141_43_93 | -
Cadminum transport out via antiport | Cadmium [cytosol] + H+ [extracellular space] + Potassium [extracellular space] => Cadmium [extracellular space] + H+ [cytosol] + Potassium [cytosol] | several | - | k141_43_34 | -
Choline transport via ABC system | ATP [cytosol] + Choline [extracellular space] + H2O [cytosol] => ADP [cytosol] + Choline [cytosol] + H+ [cytosol] + Phosphate [cytosol] | several | - | k141_31_66 or k141_36_77 | -
L-cysteine transport via ABC system | ATP [cytosol] + L-Cysteine [extracellular space] + H2O [cytosol] => ADP [cytosol] + L-Cysteine [cytosol] + H+ [cytosol] + Phosphate [cytosol] | several | 3.6.3.21 | k141_33_202 or k141_36_8 or k141_43_492 | -
Major Facilitator(MFS) TCDB:2.A.1.14.6 | Chloride [extracellular space] <=> Chloride [cytosol] | several | - | k141_31_1 | -
D-alanine transport via proton symport | D-Alanine [extracellular space] + H+ [extracellular space] => D-Alanine [cytosol] + H+ [cytosol] | several | - | k141_43_233 | -
Dodecanoate transport via proton symport | Dodecanoate (n-C12:0) [periplasm] + H+ [periplasm] => Dodecanoate (n-C12:0) [cytosol] + H+ [cytosol] | several | - | - | -
Dihydroxyacetone transport via facilitated diffusion | Dihydroxyacetone [extracellular space] <=> Dihydroxyacetone [cytosol] | several | - | k141_57_77 | -
D-serine transport via proton symport | H+ [extracellular space] + D-Serine [extracellular space] => H+ [cytosol] + D-Serine [cytosol] | several | - | k141_43_233 | -
Iron (II) transport via ABC system | ATP [cytosol] + Fe2+ [extracellular space] + H2O [cytosol] => ADP [cytosol] + Fe2+ [cytosol] + H+ [cytosol] + Phosphate [cytosol] | several | - | k141_39_44 or k141_43_354 | -
Iron (III) transport via ABC system | ATP [cytosol] + Iron (Fe3+) [extracellular space] + H2O [cytosol] => ADP [cytosol] + Iron (Fe3+) [cytosol] + H+ [cytosol] + Phosphate [cytosol] | several | 3.6.3.30 | k141_43_354 or k141_43_355 or k141_43_88 or k141_57_203 or (k141_36_8 and k141_9_19) or (k141_43_354 and k141_43_355) or (k141_43_355 and k141_57_203) | -
Iron  III  dicitrate transport via ABC system | ATP [cytosol] + 2 Citrate [extracellular space] + Iron (Fe3+) [extracellular space] + H2O [cytosol] => ADP [cytosol] + 2 Citrate [cytosol] + Iron (Fe3+) [cytosol] + H+ [cytosol] + Phosphate [cytosol] | several | - | k141_43_355 or k141_43_399 or (k141_43_355 and k141_43_88) | -
Formate transport in via proton symport | Formate [extracellular space] + H+ [extracellular space] => Formate [cytosol] + H+ [cytosol] | several | - | k141_33_169 | -
D-fructose transport via PEP:Pyr PTS | D-Fructose [extracellular space] + Phosphoenolpyruvate [cytosol] => D-Fructose 1-phosphate [cytosol] + Pyruvate [cytosol] | several | - | k141_39_62 | -
D-fructose transport in via proton symport (periplasm) | D-Fructose [periplasm] + H+ [periplasm] => D-Fructose [cytosol] + H+ [cytosol] | several | - | k141_43_205 | -
Galactitol transport via PEP:Pyr PTS | Galactitol [extracellular space] + Phosphoenolpyruvate [cytosol] => Galactitol 1-phosphate [cytosol] + Pyruvate [cytosol] | several | - | k141_39_62 | -
D-Galacturonate transport (transport mechanism unknown - evidence from biolog data) | D-Galacturonate [extracellular space] <=> D-Galacturonate [cytosol] | several | - | - | -
D-galacturonate transport via proton symport, reversible | D-Galacturonate [extracellular space] + H+ [extracellular space] => D-Galacturonate [cytosol] + H+ [cytosol] | several | - | k141_57_17 | -
D galactose transport in via proton symport | D-Galactose [extracellular space] + H+ [extracellular space] => D-Galactose [cytosol] + H+ [cytosol] | several | - | k141_43_205 or k141_48_19 | -
D-glucosamine transport via PEP:Pyr PTS | D-Glucosamine [extracellular space] + Phosphoenolpyruvate [cytosol] => D-Glucosamine 6-phosphate [cytosol] + Pyruvate [cytosol] | several | - | k141_39_62 | -
D-glucuronate transport via proton symport, reversible | D-Glucuronate [extracellular space] + H+ [extracellular space] => D-Glucuronate [cytosol] + H+ [cytosol] | several | - | k141_57_149 or k141_57_17 | -
D-glucose transport via PEP:Pyr PTS | D-Glucose [extracellular space] + Phosphoenolpyruvate [cytosol] => D-Glucose 6-phosphate [cytosol] + Pyruvate [cytosol] | several | - | k141_39_62 | -
L-glutamine transport via ABC system | ATP [cytosol] + L-Glutamine [extracellular space] + H2O [cytosol] => ADP [cytosol] + L-Glutamine [cytosol] + H+ [cytosol] + Phosphate [cytosol] | several | 3.6.3.21 | k141_33_202 or k141_36_194 or k141_36_8 or k141_43_492 or k141_43_545 | -
Glucan transport via ATP transporter | ATP [cytosol] + Beta-1,3/1,4-glucan (Barley, n=6, Glc beta1->3,4 Glc) [extracellular space] + H2O [cytosol] => ADP [cytosol] + Beta-1,3/1,4-glucan (Barley, n=6, Glc beta1->3,4 Glc) [cytosol] + H+ [cytosol] + Phosphate [cytosol] | several | - | - | -
Glucan transport via ATP transporter | ATP [cytosol] + Beta-1,3/1,4-glucan (Barley, n=4, Glc beta1->3,4 Glc) [extracellular space] + H2O [cytosol] => ADP [cytosol] + Beta-1,3/1,4-glucan (Barley, n=4, Glc beta1->3,4 Glc) [cytosol] + H+ [cytosol] + Phosphate [cytosol] | several | - | - | -
L-glutamate transport via ABC system | ATP [cytosol] + L-Glutamate [extracellular space] + H2O [cytosol] => ADP [cytosol] + L-Glutamate [cytosol] + H+ [cytosol] + Phosphate [cytosol] | several | 3.6.3.21 | k141_36_8 or k141_43_492 or k141_43_545 | -
Glycerol 3 phosphate transport in via proton symport | Glycerol 3-phosphate [extracellular space] + H+ [extracellular space] => Glycerol 3-phosphate [cytosol] + H+ [cytosol] | several | - | k141_31_74 | -
Glycine betaine transport via ABC system | ATP [cytosol] + Glycine betaine [extracellular space] + H2O [cytosol] => ADP [cytosol] + Glycine betaine [cytosol] + H+ [cytosol] + Phosphate [cytosol] | several | - | k141_31_66 or k141_36_77 or k141_43_88 or k141_9_19 | -
Glycerol-3-phosphate : phosphate antiporter | Glycerol 3-phosphate [extracellular space] + Phosphate [cytosol] => Glycerol 3-phosphate [cytosol] + Phosphate [extracellular space] | several | - | k141_31_74 | -
Glutathione transport | ATP [cytosol] + Reduced glutathione [extracellular space] + H2O [cytosol] => ADP [cytosol] + Reduced glutathione [cytosol] + H+ [cytosol] + Phosphate [cytosol] | several | - | k141_33_202 or k141_43_545 | -
H2s transport (diffusion) | Hydrogen sulfide [cytosol] <=> Hydrogen sulfide [extracellular space] | several | - | none (spontaneous) | -
Hexadecanoate transport via proton symport | H+ [periplasm] + Hexadecanoate (n-C16:0) [periplasm] => H+ [cytosol] + Hexadecanoate (n-C16:0) [cytosol] | several | - | - | -
L-histidine transport via ABC system | ATP [cytosol] + H2O [cytosol] + L-Histidine [extracellular space] => ADP [cytosol] + H+ [cytosol] + L-Histidine [cytosol] + Phosphate [cytosol] | several | 3.6.3.21 | k141_31_70 or k141_36_8 or k141_43_492 | -
L-isoleucine transport via ABC system | ATP [cytosol] + H2O [cytosol] + L-Isoleucine [extracellular space] => ADP [cytosol] + H+ [cytosol] + L-Isoleucine [cytosol] + Phosphate [cytosol] | several | - | k141_36_8 or k141_43_492 or k141_9_19 | -
Inositol transport in via ABC transport | ATP [cytosol] + H2O [cytosol] + Myo-Inositol [extracellular space] => ADP [cytosol] + H+ [cytosol] + Myo-Inositol [cytosol] + Phosphate [cytosol] | several | - | k141_36_8 | -
Inositol transport in via proton symport | H+ [extracellular space] + Myo-Inositol [extracellular space] => H+ [cytosol] + Myo-Inositol [cytosol] | several | - | k141_43_205 | -
Potassium ABC transporter | ATP [cytosol] + H2O [cytosol] + Potassium [extracellular space] => ADP [cytosol] + H+ [cytosol] + Potassium [cytosol] + Phosphate [cytosol] | several | 3.6.3.10, 3.6.3.12 | k141_43_197 or k141_43_198 or (k141_43_197 and k141_43_198) or (k141_43_197 and k141_43_198 and k141_43_199) | -
L-leucine transport via ABC system | ATP [cytosol] + H2O [cytosol] + L-Leucine [extracellular space] => ADP [cytosol] + H+ [cytosol] + L-Leucine [cytosol] + Phosphate [cytosol] | several | - | k141_36_8 or k141_43_492 or k141_9_19 | -
Laminoribiose transport via ABC-transporter | ATP [cytosol] + H2O [cytosol] + Laminaribiose [extracellular space] => ADP [cytosol] + H+ [cytosol] + Laminaribiose [cytosol] + Phosphate [cytosol] | several | - | - | -
Maltose transport via PEP:Pyr PTS | Maltose [extracellular space] + Phosphoenolpyruvate [cytosol] => Maltose 6'-phosphate [cytosol] + Pyruvate [cytosol] | several | - | k141_39_62 | -
Malate HNa lactate antiporter | 2 H+ [extracellular space] + L-Lactate [cytosol] + L-Malate [extracellular space] + Sodium [cytosol] => 2 H+ [cytosol] + L-Lactate [extracellular space] + L-Malate [cytosol] + Sodium [extracellular space] | several | - | k141_0_110 | -
Mannotriose transport via ABC transporter | ATP [cytosol] + H2O [cytosol] + Mannotriose (beta-1,4) [extracellular space] => ADP [cytosol] + H+ [cytosol] + Mannotriose (beta-1,4) [cytosol] + Phosphate [cytosol] | several | - | - | -
D-mannose transport via PEP:Pyr PTS | D-Mannose [extracellular space] + Phosphoenolpyruvate [cytosol] => D-Mannose 6-phosphate [cytosol] + Pyruvate [cytosol] | several | - | k141_39_62 | -
Melibiose transport (transport mechanism unknown - evidence from biolog data) | Melibiose [extracellular space] <=> Melibiose [cytosol] | several | - | - | -
D-methionine transport via ABC system | ATP [cytosol] + H2O [cytosol] + D-Methionine [extracellular space] => ADP [cytosol] + H+ [cytosol] + D-Methionine [cytosol] + Phosphate [cytosol] | several | - | k141_33_202 or k141_36_194 or k141_43_545 | -
L methionine S oxide transport via ABC system | ATP [cytosol] + H2O [cytosol] + L Methionine S oxide [extracellular space] => ADP [cytosol] + H+ [cytosol] + L Methionine S oxide [cytosol] + Phosphate [cytosol] | several | - | k141_33_202 or k141_36_194 | -
L-methionine transport via ABC system | ATP [cytosol] + H2O [cytosol] + L-Methionine [extracellular space] => ADP [cytosol] + H+ [cytosol] + L-Methionine [cytosol] + Phosphate [cytosol] | several | - | k141_33_202 or k141_36_194 or k141_36_8 or k141_43_492 or k141_43_545 | -
Magnesium transport in/out via permease (no H+) | Magnesium [cytosol] <=> Magnesium [extracellular space] | several | - | k141_36_34 or k141_36_446 or k141_9_86 | -
Mannitol transport via PEP:Pyr PTS | D-Mannitol [extracellular space] + Phosphoenolpyruvate [cytosol] => D-Mannitol 1-phosphate [cytosol] + Pyruvate [cytosol] | several | - | k141_39_60 or (k141_39_60 and k141_39_62) | -
Methanesulfonate transport via ABC system | ATP [cytosol] + H2O [cytosol] + Methanesulfonate [extracellular space] => ADP [cytosol] + H+ [cytosol] + Methanesulfonate [cytosol] + Phosphate [cytosol] | several | - | k141_57_46 | -
NADH: quinone oxidoreductas, NQR-type | 4 H+ [cytosol] + Sodium [cytosol] + NADH [cytosol] + Ubiquinone-8 [cytosol] => 3 H+ [periplasm] + Sodium [periplasm] + NAD+ [cytosol] + Ubiquinol-8 [cytosol] | several | - | k141_33_47 and k141_33_48 and k141_33_49 and k141_33_51 | -
Sodium proton antiporter (H:NA is 2) | 2 H+ [extracellular space] + Sodium [cytosol] => 2 H+ [cytosol] + Sodium [extracellular space] | several | - | k141_11_19 or k141_43_463 or (k141_0_110 and k141_11_19) | -
Nitrate transport in via proton symport | H+ [extracellular space] + Nitrate [extracellular space] => H+ [cytosol] + Nitrate [cytosol] | several | - | - | -
Octadecanoate transport via proton symport | H+ [periplasm] + Octadecanoate (n-C18:0) [periplasm] => H+ [cytosol] + Octadecanoate (n-C18:0) [cytosol] | several | - | - | -
OXAt_1 | Oxalate [extracellular space] <=> Oxalate [cytosol] | several | - | - | -
Inorganic diphosphatase (sodium translocation) | H2O [cytosol] + Sodium [cytosol] + Diphosphate [cytosol] => H+ [cytosol] + Sodium [extracellular space] + 2 Phosphate [cytosol] | several | - | k141_33_46 | -
Propanoyl phosphate transport (transport mechanism unknown - evidence from biolog data) | Propanoyl phosphate [extracellular space] <=> Propanoyl phosphate [cytosol] | several | - | - | -
L-proline transport via ABC system | ATP [cytosol] + H2O [cytosol] + L-Proline [extracellular space] => ADP [cytosol] + H+ [cytosol] + Phosphate [cytosol] + L-Proline [cytosol] | several | - | k141_31_66 or k141_36_8 or k141_43_492 or k141_43_88 or k141_9_19 | -
Putrescine transport via ABC system | ATP [cytosol] + H2O [cytosol] + Putrescine [extracellular space] => ADP [cytosol] + H+ [cytosol] + Phosphate [cytosol] + Putrescine [cytosol] | several | 3.6.3.31 | k141_31_66 or k141_33_202 or k141_33_79 or k141_39_34 | -
Raffinose transport in via proton symport | H+ [extracellular space] + Raffinose [extracellular space] => H+ [cytosol] + Raffinose [cytosol] | several | - | - | -
L-serine transport via ABC system (periplasm) | ATP [cytosol] + H2O [cytosol] + L-Serine [periplasm] => ADP [cytosol] + H+ [cytosol] + Phosphate [cytosol] + L-Serine [cytosol] | several | - | k141_9_19 | -
Siderophore Mediated Iron Acquisition: Staphyloferrin B transport via ABC | ATP [cytosol] + H2O [cytosol] + Iron bound extracellular staphyloferrin A [extracellular space] => ADP [cytosol] + Fe2+ [cytosol] + H+ [cytosol] + Phosphate [cytosol] + Staphyloferrin A [cytosol] | several | - | k141_43_354 | -
Siderophore Mediated Iron Acquisition: Staphyloferrin A export | ATP [cytosol] + H2O [cytosol] + Staphyloferrin A [cytosol] => ADP [cytosol] + H+ [cytosol] + Phosphate [cytosol] + Staphyloferrin A [extracellular space] | several | - | k141_43_354 | -
Sulfate transport in via proton symport | H+ [extracellular space] + Sulfate [extracellular space] => H+ [cytosol] + Sulfate [cytosol] | several | - | k141_11_6 | -
Spermidine transport via ABC system | ATP [cytosol] + H2O [cytosol] + Spermidine [extracellular space] => ADP [cytosol] + H+ [cytosol] + Phosphate [cytosol] + Spermidine [cytosol] | several | 3.6.3.31 | k141_33_202 or k141_33_79 | -
Sucrose transport via PEP:Pyr PTS | Phosphoenolpyruvate [cytosol] + Sucrose [extracellular space] => Pyruvate [cytosol] + Sucrose 6-phosphate [cytosol] | several | - | k141_39_62 | -
Sulfate transport via ABC system | ATP [cytosol] + H2O [cytosol] + Sulfate [extracellular space] => ADP [cytosol] + H+ [cytosol] + Phosphate [cytosol] + Sulfate [cytosol] | several | 3.6.3.25 | k141_11_6 or k141_33_202 or k141_43_492 or (k141_11_6 and k141_43_492) | -
D-tartrate transport (transport mechanism unknown - evidence from biolog data) | D-tartrate [extracellular space] <=> D-tartrate [cytosol] | several | - | - | -
Thiamine transport via ABC system | ATP [cytosol] + H2O [cytosol] + Thiamin [extracellular space] => ADP [cytosol] + H+ [cytosol] + Phosphate [cytosol] + Thiamin [cytosol] | several | - | k141_57_180 | -
Trehalose transport via PEP:Pyr PTS | Phosphoenolpyruvate [cytosol] + Trehalose [extracellular space] => Pyruvate [cytosol] + Alpha,alpha'-Trehalose 6-phosphate [cytosol] | several | 2.7.1.69 | k141_39_62 | -
Thiosulfate transport via ABC system | ATP [cytosol] + H2O [cytosol] + Thiosulfate [extracellular space] => ADP [cytosol] + H+ [cytosol] + Phosphate [cytosol] + Thiosulfate [cytosol] | several | 3.6.3.25 | k141_11_6 and k141_43_492 | -
Trithionate transport | Trithionate [extracellular space] => Trithionate [periplasm] | several | - | - | -
L-valine transport via ABC system | ATP [cytosol] + H2O [cytosol] + L-Valine [extracellular space] => ADP [cytosol] + H+ [cytosol] + Phosphate [cytosol] + L-Valine [cytosol] | several | - | k141_36_8 or k141_43_492 or k141_9_19 | -
Xylotriose ABC transport | ATP [cytosol] + H2O [cytosol] + Xylotriose [extracellular space] => ADP [cytosol] + H+ [cytosol] + Phosphate [cytosol] + Xylotriose [cytosol] | several | - | - | -
Oligo-xylan ABC transport | ATP [cytosol] + H2O [cytosol] + Xylan (4 backbone units, 1 glcur side chain) [extracellular space] => ADP [cytosol] + H+ [cytosol] + Phosphate [cytosol] + Xylan (4 backbone units, 1 glcur side chain) [cytosol] | several | - | - | -
Xylobiose ABC transport | ATP [cytosol] + H2O [cytosol] + Xylobiose [extracellular space] => ADP [cytosol] + H+ [cytosol] + Phosphate [cytosol] + Xylobiose [cytosol] | several | - | - | -
D-xylose transport via ABC system | ATP [cytosol] + H2O [cytosol] + D-Xylose [extracellular space] => ADP [cytosol] + H+ [cytosol] + Phosphate [cytosol] + D-Xylose [cytosol] | several | - | k141_36_194 | -
D-xylose transport in via proton symport | H+ [extracellular space] + D-Xylose [extracellular space] => H+ [cytosol] + D-Xylose [cytosol] | several | - | k141_43_205 or k141_48_19 | -
Facilitated diffusion | Folate [extracellular space] => Folate [cytosol] | several | - | - | -
Acetoin transport via ABC system | R Acetoin [extracellular space] + ATP [cytosol] + H2O [cytosol] => R Acetoin [cytosol] + ADP [cytosol] + H+ [cytosol] + Phosphate [cytosol] | several | - | k141_36_8 or (k141_36_8 and k141_43_543 and k141_43_88) | -
Acetoin efflux  via ABC system | R Acetoin [cytosol] + ATP [cytosol] + H2O [cytosol] => R Acetoin [extracellular space] + ADP [cytosol] + H+ [cytosol] + Phosphate [cytosol] | several | - | k141_36_8 and k141_43_543 and k141_43_88 | -
Cobalt (Co+2) transport via diffusion (extracellular to cytoplasm) | Co2+ [cytosol] <=> Co2+ [extracellular space] | several | - | k141_36_34 or k141_36_446 | -
Cobalt transport via ABC system | ATP [cytosol] + Co2+ [extracellular space] + H2O [cytosol] => ADP [cytosol] + Co2+ [cytosol] + H+ [cytosol] + Phosphate [cytosol] | several | - | k141_57_46 | -
Copper transport via ABC system | ATP [cytosol] + Copper [extracellular space] + H2O [cytosol] => ADP [cytosol] + Copper [cytosol] + H+ [cytosol] + Phosphate [cytosol] | several | 3.6.3.4 | k141_43_198 | -
Copper export via ATPase | ATP [cytosol] + Copper [cytosol] + H2O [cytosol] => ADP [cytosol] + Copper [extracellular space] + H+ [cytosol] + Phosphate [cytosol] | several | 3.6.3.4 | k141_43_198 or k141_43_93 or (k141_43_198 and k141_43_93) | -
Manganese transport via ABC system | ATP [cytosol] + H2O [cytosol] + Manganese [extracellular space] => ADP [cytosol] + H+ [cytosol] + Manganese [cytosol] + Phosphate [cytosol] | several | 3.6.3.35 | k141_57_203 or k141_57_237 or (k141_33_79 and k141_57_143) or (k141_33_79 and k141_57_143 and k141_57_202) | -
Mn2t | 2 H+ [extracellular space] + Manganese [cytosol] => 2 H+ [cytosol] + Manganese [extracellular space] | several | - | k141_8_31 | -
Manganese transport in via proton symport | H+ [extracellular space] + Manganese [extracellular space] => H+ [cytosol] + Manganese [cytosol] | several | - | k141_8_31 | -
Molybdate transport via ABC system | ATP [cytosol] + H2O [cytosol] + Molybdate [extracellular space] => ADP [cytosol] + H+ [cytosol] + Molybdate [cytosol] + Phosphate [cytosol] | several | 3.6.3.29 | k141_43_272 or k141_43_492 or k141_8_38 | -
T06232b | ATP [cytosol] + H2O [cytosol] + Molybdate [cytosol] => ADP [cytosol] + H+ [cytosol] + Molybdate [extracellular space] + Phosphate [cytosol] | several | 3.6.3.29 | k141_8_38 | -
Nickel transport via ABC system | ATP [cytosol] + H2O [cytosol] + Nickel [extracellular space] => ADP [cytosol] + H+ [cytosol] + Nickel [cytosol] + Phosphate [cytosol] | several | 3.6.3.24 | k141_43_545 | -
Nickel transport in/out via permease(noH+) | Nickel [cytosol] <=> Nickel [extracellular space] | several | - | k141_36_34 | -
Zinc transport out via antiport | H+ [extracellular space] + Potassium [extracellular space] + Zinc [cytosol] => H+ [cytosol] + Potassium [cytosol] + Zinc [extracellular space] | several | - | k141_43_34 | -
Zinc transport via ABC system | ATP [cytosol] + H2O [cytosol] + Zinc [extracellular space] => ADP [cytosol] + H+ [cytosol] + Phosphate [cytosol] + Zinc [cytosol] | several | 3.6.3.5 | k141_57_143 or k141_57_203 or (k141_57_143 and k141_57_203) or (k141_33_79 and k141_57_143 and k141_57_202) | -

Genes: k141_39_62, k141_36_8, k141_43_543, k141_43_88, k141_43_492, k141_9_19, k141_43_205, k141_43_545, k141_0_181, k141_43_198, k141_43_93, k141_43_34, k141_31_66, k141_36_77, k141_36_34, k141_36_446, k141_57_46, k141_33_202, k141_31_1, k141_43_233, k141_57_77, k141_39_44, k141_43_354, k141_43_355, k141_57_203, k141_43_399, k141_33_169, k141_57_17, k141_48_19, k141_57_149, k141_36_194, k141_31_74, k141_31_70, k141_43_197, k141_43_199, k141_0_110, k141_9_86, k141_39_60, k141_57_237, k141_33_79, k141_57_143, k141_57_202, k141_8_31, k141_43_272, k141_8_38, k141_33_47, k141_33_48, k141_33_49, k141_33_51, k141_11_19, k141_43_463, k141_33_46, k141_39_34, k141_11_6, k141_57_180

Subsystem: Transport